Biosynthesis of nucleotide sugars - Lysinibacillus fusiformis
KEGG pathway lfu01250
Organism: Lysinibacillus fusiformis (Prokaryotes > Bacteria > Bacilli > Lysinibacillus)
Genes are placed on KEGG's reference pathway by orthology. The organism may not use every step.
Class: Pathway map

UDP-MurNAc biosynthesis, Fru-6P => UDP-MurNAc (module M00995, complete in this genome):
Step 1: D-Fructose 6-phosphate => D-Glucosamine 6-phosphate. L-Glutamine + D-Fructose 6-phosphate <=> L-Glutamate + D-Glucosamine 6-phosphate (R00768, EC 2.6.1.16). Catalysed by glutamine---fructose-6-phosphate transaminase (isomerizing): HR49_01260, HR49_19875.
Step 2: D-Glucosamine 6-phosphate => alpha-D-Glucosamine 1-phosphate. alpha-D-Glucosamine 1-phosphate <=> D-Glucosamine 6-phosphate (R02060, EC 5.4.2.10). Catalysed by phosphoglucosamine mutase: HR49_01245.
Step 3: alpha-D-Glucosamine 1-phosphate => N-Acetyl-alpha-D-glucosamine 1-phosphate. Acetyl-CoA + alpha-D-Glucosamine 1-phosphate <=> CoA + N-Acetyl-alpha-D-glucosamine 1-phosphate (R05332, EC 2.3.1.157). Catalysed by bifunctional UDP-N-acetylglucosamine pyrophosphorylase / glucosamine-1-phosphate N-acetyltransferase: glmU (HR49_23515).
Step 4: N-Acetyl-alpha-D-glucosamine 1-phosphate => UDP-N-acetyl-alpha-D-glucosamine. UTP + N-Acetyl-alpha-D-glucosamine 1-phosphate <=> Diphosphate + UDP-N-acetyl-alpha-D-glucosamine (R00416, EC 2.7.7.23). Catalysed by bifunctional UDP-N-acetylglucosamine pyrophosphorylase / glucosamine-1-phosphate N-acetyltransferase: glmU.
Step 5: UDP-N-acetyl-alpha-D-glucosamine => UDP-N-acetyl-3-(1-carboxyvinyl)-D-glucosamine. Phosphoenolpyruvate + UDP-N-acetyl-alpha-D-glucosamine <=> UDP-N-acetyl-3-(1-carboxyvinyl)-D-glucosamine + Orthophosphate (R00660, EC 2.5.1.7). Catalysed by UDP-N-acetylglucosamine 1-carboxyvinyltransferase: HR49_20935, HR49_21105.
Step 6: UDP-N-acetyl-3-(1-carboxyvinyl)-D-glucosamine => UDP-N-acetylmuramate. UDP-N-acetylmuramate + NAD+ <=> UDP-N-acetyl-3-(1-carboxyvinyl)-D-glucosamine + NADH + H+ (R03191, EC 1.3.1.98). Catalysed by UDP-N-acetylmuramate dehydrogenase: murB (HR49_02500). Alternatively: UDP-N-acetylmuramate + NADP+ <=> UDP-N-acetyl-3-(1-carboxyvinyl)-D-glucosamine + NADPH + H+ (R03192, EC 1.3.1.98). Catalysed by UDP-N-acetylmuramate dehydrogenase: murB.

Further reactions:
* UDP-N-acetyl-alpha-D-glucosamine => UDP-2-acetamido-2,6-dideoxy-beta-L-arabino-hexos-4-ulose. UDP-N-acetyl-alpha-D-glucosamine <=> UDP-2-acetamido-2,6-dideoxy-beta-L-arabino-hexos-4-ulose + H2O (R09697, EC 4.2.1.115). Catalysed by UDP-N-acetylglucosamine 4,6-dehydratase: HR49_09255, HR49_20315.
* D-glycero-beta-D-manno-Heptose 1,7-bisphosphate => D-glycero-beta-D-manno-Heptose 1-phosphate. D-glycero-beta-D-manno-Heptose 1,7-bisphosphate + H2O <=> D-glycero-beta-D-manno-Heptose 1-phosphate + Orthophosphate (R05647, EC 3.1.3.82). Catalysed by D-glycero-D-manno-heptose 1,7-bisphosphate phosphatase: HR49_05180.
* UDP-N-acetyl-alpha-D-glucosamine => UDP-N-acetyl-2-amino-2-deoxy-D-glucuronate. UDP-N-acetyl-alpha-D-glucosamine + 2 NAD+ + H2O <=> UDP-N-acetyl-2-amino-2-deoxy-D-glucuronate + 2 NADH + 2 H+ (R00421, EC 1.1.1.136). Catalysed by UDP-N-acetyl-D-glucosamine dehydrogenase: HR49_05085.
* dTDP-4-dehydro-beta-L-rhamnose => dTDP-L-rhamnose. dTDP-L-rhamnose + NADP+ <=> dTDP-4-dehydro-beta-L-rhamnose + NADPH + H+ (R02777, EC 1.1.1.133). Catalysed by dTDP-4-dehydrorhamnose reductase: HR49_09250, HR49_20305.
* D-glycero-alpha-D-manno-Heptose 1,7-bisphosphate => D-glycero-alpha-D-manno-Heptose 1-phosphate. D-glycero-alpha-D-manno-Heptose 1,7-bisphosphate + H2O <=> D-glycero-alpha-D-manno-Heptose 1-phosphate + Orthophosphate (R09771, EC 3.1.3.83). Catalysed by D-glycero-D-manno-heptose 1,7-bisphosphate phosphatase: HR49_05180.
* alpha-D-Glucose => alpha-D-Glucose 6-phosphate. ATP + alpha-D-Glucose <=> ADP + alpha-D-Glucose 6-phosphate (R01786, EC 2.7.1.2). Catalysed by glucokinase: HR49_19870.
* UDP-N-acetyl-alpha-D-glucosamine <=> UDP-N-acetyl-D-mannosamine (R00420, EC 5.1.3.14). Catalysed by UDP-N-acetylglucosamine 2-epimerase (non-hydrolysing): HR49_20990.
* UDP-glucose <=> UDP-alpha-D-galactose (R00291, EC 5.1.3.2). Catalysed by UDP-glucose 4-epimerase: HR49_19800.
* D-Fructose => D-Fructose 6-phosphate. ATP + D-Fructose <=> ADP + D-Fructose 6-phosphate (R00760, EC 2.7.1.4). Catalysed by fructokinase: HR49_15080, HR49_23140.

Modules complete in this genome:
* UDP-GlcNAc biosynthesis, prokaryotes, Fru-6P => UDP-GlcNAc (M00909)
* UDP-MurNAc biosynthesis, Fru-6P => UDP-MurNAc (M00995)
